Path2Models BMID000000142360: Xylene degradation
Organism: Bacillus cereus FRI-35
7 reactions and 7 genes.
The model assigns no subsystems; reactions are grouped by the KEGG pathway of their KEGG reaction, so a group may be only a fragment of its pathway. Arrows are two-way because the pipeline did not curate directions.

- H2O + 2-Hydroxy-2,4-pentadienoate ⇌ 4-hydroxy-2-oxopentanoate in the intracellular. R02601 (EC 4.2.1.-, 4.2.1.80), encoded by BCK_24230.
- pyruvate + acetaldehyde ⇌ 4-hydroxy-2-oxopentanoate in the intracellular. 4-hydroxy-2-oxopentanoate pyruvate-lyase (acetaldehyde-forming) (EC 4.1.3.39), encoded by BCK_24220.
- 2-Hydroxy-cis-hex-2,4-dienoate + H2O ⇌ 4-hydroxy-2-oxohexanoate in the intracellular. R05297 (EC 4.2.1.132, 4.2.1.80), encoded by BCK_24230.
- pyruvate + propanal ⇌ 4-hydroxy-2-oxohexanoate in the intracellular. R05298 (EC 4.1.3.-, 4.1.3.39), encoded by BCK_24220.
- H(+) + NADH(2-) + acetyl-CoA(4-) ⇌ CoA + acetaldehyde + NAD(+) in the intracellular. acetaldehyde:NAD+ oxidoreductase (CoA-acetylating) (EC 1.2.1.10), encoded by BCK_13340 or BCK_24225.
- H2O + 2-Hydroxy-5-methyl-cis,cis-muconic semialdehyde + NAD(+) ⇌ H(+) + H(+) + NADH(2-) + 2-Hydroxy-5-methyl-cis,cis-muconate in the intracellular. 2-hydroxy-5-methyl-cis,cis-muconic semialdehyde:NAD+ 6-oxidoreductase (EC 1.2.1.32), encoded by BCK_24235.
- 2-Hydroxy-5-methyl-cis,cis-muconate ⇌ 5-methyl-2-oxo-3-hexene-1,6-dioate in the intracellular. 2-Hydroxy-5-methyl-cis,cis-muconate 2-Oxo-5-methyl-cis-muconate isomerase (EC 5.3.2.-), encoded by BCK_08465 or BCK_24210.

Genes: BCK_24220, BCK_24230, BCK_13340, BCK_24225, BCK_24235, BCK_08465, BCK_24210